Others in Escherichia coli BCE007 MS 11
Subsystem of AGORA2 Escherichia coli BCE007 MS 11, a genome-scale metabolic model of Escherichia coli BCE007 MS 11, version 2.01. It holds 6 reactions and 8 genes.

1. Carnityl-CoA dehydratse (CRNCDH), EC 4.2.1.149
   L-Carnitinyl-CoA ⇌ crotonobetainyl-CoA + Water  (cytosol)
   Genes: ECBCE007MS11_RS24130 or WP_000004397.1
   MetaNetX MNXR20191

2. 2,3-dihydroxybenzoate adenylate synthase (DHBS), EC 2.7.7.58
   2,3-Dihydroxybenzoate + ATP + proton → (2,3-Dihydroxybenzoyl)adenylate + Diphosphate  (cytosol)
   Genes: ECBCE007MS11_RS20815
   MetaNetX MNXR1543

3. Protein arginine iminohydrolase (PARGIH)
   L-Arginyl-Protein + Water + proton ⇌ Ammonium + Protein L-citrulline  (cytosol)
   Genes: ECBCE007MS11_RS21710

4. NADPH protein-disulfide oxidoreductase (PRODTHLOX)
   Nicotinamide adenine dinucleotide phosphate + Protein dithiol ⇌ proton + Nicotinamide adenine dinucleotide phosphate - reduced + Protein disulfide  (cytosol)
   Genes: ECBCE007MS11_RS03200
   MetaNetX MNXR7442

5. triphosphoribosyl-dephospho-CoA synthase (TPRDPCOAS)
   ATP + Dephospho-CoA + proton ⇌ Adenine + 2-(5-triphosphoribosyl)-3-dephospho-CoA  (cytosol)
   Genes: WP_001295473.1 or ECBCE007MS11_RS11825

6. Peptide-methionine thioredoxin-disulfide S-oxidoreductase (TRDOXOX)
   Water + Peptide-L-methionine + Oxidized thioredoxin ⇌ Peptide-L-methionine (R)-S-oxide + Reduced thioredoxin  (cytosol)
   Genes: ECBCE007MS11_RS15320
   MetaNetX MNXR85179